# Cardiolipin Biosynthesis CL(18:2(9Z,12Z)/20:4(5Z,8Z,11Z,14Z)/22:5(4Z,7Z,10Z,13Z,16Z)/20:4(5Z,8Z,11Z,14Z)) (SMP0079665, PW080681)

Organism: Bos taurus
Category: Metabolic
Propagated by homology from PW030344

## Description
Cardiolipin (CL) is an important component of the inner mitochondrial membrane where it constitutes about 20% of the total lipid composition. It is essential for the optimal function of numerous enzymes that are involved in mitochondrial energy metabolism. (Wikipedia) Cardiolipin biosynthesis occurs mainly in the mitochondria, but there also exists an alternative synthesis route for CDP-diacylglycerol that takes place in the endoplasmic reticulum. This second route may supplement this pathway. All membrane-localized enzymes are coloured dark green in the image. First, dihydroxyacetone phosphate (or glycerone phosphate) from glycolysis is used by the cytosolic enzyme glycerol-3-phosphate dehydrogenase [NAD(+)] to synthesize sn-glycerol 3-phosphate. Second, the mitochondrial outer membrane enzyme glycerol-3-phosphate acyltransferase esterifies an acyl-group to the sn-1 position of sn-glycerol 3-phosphate to form 1-acyl-sn-glycerol 3-phosphate (lysophosphatidic acid or LPA). Third, the enzyme 1-acyl-sn-glycerol-3-phosphate acyltransferase converts LPA into phosphatidic acid (PA or 1,2-diacyl-sn-glycerol 3-phosphate) by esterifying an acyl-group to the sn-2 position of the glycerol backbone. PA is then transferred to the inner mitochondrial membrane to continue cardiolipin synthesis. Fourth, magnesium-dependent phosphatidate cytidylyltransferase catalyzes the conversion of PA into CDP-diacylglycerol. Fifth, CDP-diacylglycerol--glycerol-3-phosphate 3-phosphatidyltransferase synthesizes phosphatidylglycerophosphate (PGP). Sixth, phosphatidylglycerophosphatase and protein-tyrosine phosphatase dephosphorylates PGP to form phosphatidylglycerol (PG). Last, cardiolipin synthase catalyzes the synthesis of cardiolipin by transferring a phosphatidyl group from a second CDP-diacylglycerol to PG. It requires a divalent metal cation cofactor.

## Proteins
Glycerol-3-phosphate dehydrogenase [NAD(+)], cytoplasmic (GPD1, Q5EA88); Phosphatidate cytidylyltransferase 2 (CDS2, A0JNC1); Dihydroxyacetone phosphate acyltransferase (GNPAT, A4IF87); CDP-diacylglycerol--glycerol-3-phosphate 3-phosphatidyltransferase, mitochondrial (PGS1, Q2KJ28); CRLS1 protein (CRLS1, A5PJS7); Protein tyrosine phosphatase, mitochondrial 1 (PTPMT1, Q2NKZ7); 1-acyl-sn-glycerol-3-phosphate acyltransferase delta (AGPAT4, Q5E9R2)

## Metabolites
Arachidonyl-CoA; CDP-DG(18:2(9Z,12Z)/20:4(5Z,8Z,11Z,14Z)); CDP-DG(22:5(4Z,7Z,10Z,13Z,16Z)/20:4(5Z,8Z,11Z,14Z)); CL(18:2(9Z,12Z)/20:4(5Z,8Z,11Z,14Z)/22:5(4Z,7Z,10Z,13Z,16Z)/20:4(5Z,8Z,11Z,14Z)); Coenzyme A; Cytidine monophosphate; Cytidine triphosphate; Dihydroxyacetone phosphate; Glycerol 3-phosphate; Hydrogen Ion; LPA(18:2(9Z,12Z)/0:0); Linoleoyl-CoA; NAD; NADH; PA(18:2(9Z,12Z)/20:4(5Z,8Z,11Z,14Z)); PG(18:2(9Z,12Z)/20:4(5Z,8Z,11Z,14Z)); PGP(18:2(9Z,12Z)/20:4(5Z,8Z,11Z,14Z)); Phosphate; Pyrophosphate; Water

## Reactions and transport
1. NADH + Dihydroxyacetone phosphate + Hydrogen Ion => NAD + Glycerol 3-phosphate; catalyst: Glycerol-3-phosphate dehydrogenase [NAD(+)], cytoplasmic (GPD1)
2. Linoleoyl-CoA + Glycerol 3-phosphate => Coenzyme A + LPA(18:2(9Z,12Z)/0:0); catalyst: Dihydroxyacetone phosphate acyltransferase (GNPAT)
3. Arachidonyl-CoA + LPA(18:2(9Z,12Z)/0:0) => Coenzyme A + PA(18:2(9Z,12Z)/20:4(5Z,8Z,11Z,14Z)); catalyst: 1-acyl-sn-glycerol-3-phosphate acyltransferase delta (AGPAT4)
4. Transport: PA(18:2(9Z,12Z)/20:4(5Z,8Z,11Z,14Z)) [Mitochondrial Outer Membrane] => PA(18:2(9Z,12Z)/20:4(5Z,8Z,11Z,14Z)) [Mitochondrial Inner Membrane]
5. Cytidine triphosphate + PA(18:2(9Z,12Z)/20:4(5Z,8Z,11Z,14Z)) => CDP-DG(18:2(9Z,12Z)/20:4(5Z,8Z,11Z,14Z)) + Pyrophosphate; catalyst: Phosphatidate cytidylyltransferase 2 (CDS2); EC 2.7.7.41
6. CDP-DG(18:2(9Z,12Z)/20:4(5Z,8Z,11Z,14Z)) + Glycerol 3-phosphate => Cytidine monophosphate + PGP(18:2(9Z,12Z)/20:4(5Z,8Z,11Z,14Z)); catalyst: CDP-diacylglycerol--glycerol-3-phosphate 3-phosphatidyltransferase, mitochondrial (PGS1); EC 2.7.8.5
7. Water + PGP(18:2(9Z,12Z)/20:4(5Z,8Z,11Z,14Z)) => PG(18:2(9Z,12Z)/20:4(5Z,8Z,11Z,14Z)) + Phosphate; catalyst: Protein tyrosine phosphatase, mitochondrial 1 (PTPMT1)
8. PG(18:2(9Z,12Z)/20:4(5Z,8Z,11Z,14Z)) + CDP-DG(22:5(4Z,7Z,10Z,13Z,16Z)/20:4(5Z,8Z,11Z,14Z)) => Cytidine monophosphate + CL(18:2(9Z,12Z)/20:4(5Z,8Z,11Z,14Z)/22:5(4Z,7Z,10Z,13Z,16Z)/20:4(5Z,8Z,11Z,14Z)); catalyst: CRLS1 protein (CRLS1)

## Linked pathways
Glycolysis via Dihydroxyacetone phosphate

## References
PMID 22409430